AGORA2 Veillonella montpellierensis DSM 17217: genome-scale metabolic model of Veillonella montpellierensis DSM 17217 (version 2.01)
AGORA2 reconstructs the metabolism of human-associated microbes: drafts from KBase/ModelSEED refined with the DEMETER pipeline (Heinken et al. 2023, PMID 36658342).

The model has 1051 reactions, 998 metabolites and 448 genes. Metabolites by compartment: cytosol 798, extracellular space 100, periplasm 100.

Subsystems (reactions, genes):
- Transport, periplasmatic: 206, 0
- Fatty acid synthesis: 110, 7
- Exchange/demand reaction: 108, 95
- Glycerophospholipid metabolism: 93, 12
- Nucleotide interconversion: 51, 27
- Lipopolysaccharide biosynthesis: 30, 17
- Vitamin B12 metabolism: 26, 17
- Folate metabolism: 22, 16
- Cell wall biosynthesis: 22, 16
- Valine, leucine, and isoleucine metabolism: 21, 12
- Glycolysis/gluconeogenesis: 19, 13
- Peptide metabolism: 18, 4
- Citric acid cycle: 17, 13
- Ubiquinone and other terpenoid-quinone biosynthesis: 17, 7
- Methionine and cysteine metabolism: 15, 13
- Arginine and proline metabolism: 14, 10
- Terpenoid backbone biosynthesis: 14, 6
- Pyruvate metabolism: 13, 12
- Pentose phosphate pathway: 13, 11
- Phenylalanine metabolism: 12, 9
- Purine synthesis: 11, 9
- Vitamin B2 metabolism: 11, 8
- Reactions with no subsystem: 11, 3
- Purine catabolism: 10, 11
- Aminosugar metabolism: 10, 12
- CoA synthesis: 10, 8
- Glycine, serine, alanine, and threonine metabolism: 10, 10
- Fatty acid oxidation: 9, 6
- Pyrimidine synthesis: 9, 16
- Heme synthesis: 9, 8
- NAD metabolism: 9, 12
- Tryptophan metabolism: 8, 7
- Thiamine metabolism: 8, 5
- Lysine metabolism: 7, 6
- Alanine and aspartate metabolism: 7, 8
- Pyrimidine catabolism: 7, 7
- Vitamin B6 metabolism: 6, 5
- Propanoate metabolism: 6, 7
- Nucleotide salvage pathway: 4, 5
- Glutamate metabolism: 4, 5
- Biotin metabolism: 4, 4
- Cholesterol metabolism: 4, 3
- Urea cycle: 3, 2
- Galactose metabolism: 3, 4
- tRNA Charging: 3, 4
- Tyrosine metabolism: 3, 3
- Pentose and glucuronate interconversions: 2, 2
- Glutathione metabolism: 2, 4
- Nucleotide sugar metabolism: 2, 0
- Glyoxylate and dicarboxylate metabolism: 2, 5
- Selenoamino acid metabolism: 2, 2
- Carbon fixation pathways in prokaryotes: 1, 1
- Beta-alanine metabolism: 1, 1
- Aminobenzoate degradation: 1, 1
- Transport, extracellular: 1, 0
- Fructose and mannose metabolism: 1, 1
- Tetrahydrobiopterin metabolism: 1, 3
- Miscellaneous: 1, 2
- Histidine metabolism: 1, 1
- Unassigned: 1, 2
- Oxidative phosphorylation: 1, 1
- ROS detoxification: 1, 1
- Others: 1, 1
- Sulfur metabolism: 1, 0
- CoA catabolism: 1, 1